Transport [c, v] in Saccharomyces cerevisiae S288C
Subsystem of Model Exported from COBRA Toolbox (hongzhonglu/yeast_GEM_multi_omics_analysis), a genome-scale metabolic model of Saccharomyces cerevisiae S288C. It holds 43 reactions and 12 genes.

1. glycogen vacuolar 'transport' via autophagy
   glycogen (s_0773) -> glycogen (s_0774)  (cytoplasm)

2. L-aspartate transport
   H+ (s_0802) + L-aspartate (s_0977) -> H+ (s_0794) + L-aspartate (s_0973)  (cytoplasm)
   Genes: AVT6

3. L-glutamate transport
   H+ (s_0802) + L-glutamate (s_0996) -> H+ (s_0794) + L-glutamate (s_0991)  (cytoplasm)
   Genes: AVT6

4. putrescine transport
   H+ (s_0802) + putrescine (s_1389) <-> H+ (s_0794) + putrescine (s_1391)  (cytoplasm)
   Genes: TPO1 or TPO4

5. spermidine transport
   H+ (s_0802) + spermidine (s_1439) <-> H+ (s_0794) + spermidine (s_1441)  (cytoplasm)
   Genes: TPO1 or TPO4

6. spermine transport
   H+ (s_0802) + spermine (s_1442) <-> H+ (s_0794) + spermine (s_1444)  (cytoplasm)
   Genes: TPO2 or TPO1 or TPO4 or TPO3

7. glucose transport, vacuolar
   D-glucose (s_0563) <-> D-glucose (s_0566)  (cytoplasm)
   Genes: VVS1

8. H+ diffusion
   H+ (s_0794) <-> H+ (s_0802)  (cytoplasm)

9. trehalose vacuolar transport
   trehalose (s_1520) <-> trehalose (s_1522)  (cytoplasm)

10. water diffusion
   H2O (s_0803) <-> H2O (s_0810)  (cytoplasm)

11. Vacuolar cation-chloride cotransporter 1 (Vacuolar homolog of CCC family protein 1)
   sodium (s_3775) + potassium (s_3776) + chloride (s_3777) <-> potassium (s_1373) + sodium (s_1437) + chloride (s_3778)  (cytoplasm)
   Genes: VHC1
   Note: added after new annotation (PR #142)

12. Probable metabolite transport protein YBR241C
   D-fructose (s_0553) <-> D-fructose (s_3779)  (cytoplasm)
   Genes: VVS1
   Note: added after new annotation (PR #142)

13. Probable metabolite transport protein YBR241C
   D-galactose (s_0558) <-> D-galactose (s_3780)  (cytoplasm)
   Genes: VVS1
   Note: added after new annotation (PR #142)

14. Calcium-transporting ATPase 2 (EC 3.6.3.8) (Vacuolar Ca(2+)-ATPase)
   H2O + Ca(2+) + ATP -> H+ + phosphate + Ca(2+) + ADP  (cytoplasm)
   Genes: PMC1
   Note: added after new annotation (PR #142)

15. L-alanyl-L-glutamate transport in via proton symport
   H+ (s_0794) + Ala-Glu (s_4038) <-> H+ (s_0802) + Ala-Glu (s_4039)  (cytoplasm)

16. Ala-Thr transport via proton symport
   H+ (s_0794) + Ala-Thr (s_4041) <-> H+ (s_0802) + Ala-Thr (s_4042)  (cytoplasm)
   Note: added after the Biolog update (PR #149); Ala-Thr_N Source

17. Gly-Met transport via proton symport
   H+ (s_0794) + Gly-Met (s_4086) <-> H+ (s_0802) + Gly-Met (s_4087)  (cytoplasm)

18. Gly-Gln transport via proton symport
   H+ (s_0794) + Gly-Gln (s_4057) <-> H+ (s_0802) + Gly-Gln (s_4058)  (cytoplasm)

19. Ala-Gln transport via proton symport
   H+ (s_0794) + Ala-Gln (s_4035) <-> H+ (s_0802) + Ala-Gln (s_4036)  (cytoplasm)

20. Ala-His transport via proton symport
   H+ (s_0794) + Ala-His (s_4051) <-> H+ (s_0802) + Ala-His (s_4052)  (cytoplasm)

21. ala-L-asp-L transport via proton symport
   H+ (s_0794) + Ala-Asp (s_4120) <-> H+ (s_0802) + Ala-Asp (s_4121)  (cytoplasm)

22. Gly-Glu transport via proton symport (cytosol to vacuole)
   H+ (s_0794) + Gly-Glu (s_4060) <-> H+ (s_0802) + Gly-Glu (s_4061)  (cytoplasm)
   Note: added after the Biolog update (PR #149); Gly-Glu_N Source

23. L-methionine transport, vacuoluar
   L-methionine (s_1029) <-> L-methionine (s_3758)  (cytoplasm)
   Note: added after the Biolog update (PR #149); L-methionine_N Source

24. L-threonine transport, vacuoluar
   L-threonine (s_1045) <-> L-threonine (s_4043)  (cytoplasm)
   Note: added after the Biolog update (PR #149); L-threonine_N Source

25. Met-Ala transport via proton symport (cytosol to vacuole)
   H+ (s_0794) + Met-Ala (s_4144) <-> H+ (s_0802) + Met-Ala (s_3757)  (cytoplasm)
   Note: added after the Biolog update (PR #149); Met-Ala_N Source

26. Ala-Leu transport via proton symport (cytosol to vacuole)
   H+ (s_0794) + Ala-Leu (s_4169) <-> H+ (s_0802) + Ala-Leu (s_3840)  (cytoplasm)
   Note: added after the Biolog update (PR #149); Ala-Leu_N Source

27. L-alanylglycine transport via proton antiport
   H+ (s_0794) + Ala-Gly (s_4171) <-> H+ (s_0802) + Ala-Gly (s_3838)  (cytoplasm)

28. Gly-Asn transport via proton symport
   H+ (s_0794) + Gly-Asn (s_4054) <-> H+ (s_0802) + Gly-Asn (s_4055)  (cytoplasm)
   Note: added after the Biolog update (PR #149); Gly-Asn_N Source

29. L-alanine transport in via proton symport
   H+ (s_0794) + L-alanine (s_0955) <-> H+ (s_0802) + L-alanine (s_3759)  (cytoplasm)

30. Glycine transport (vacuole)
   H+ (s_0794) + L-glycine (s_1003) <-> H+ (s_0802) + L-glycine (s_3839)  (cytoplasm)

31. ATP transport
   ATP (s_0434) + ADP (s_3883) <-> ADP (s_0394) + ATP (s_3881)  (cytoplasm)

32. D-mannose 6-phosphate transport
   D-mannose 6-phosphate (s_0574) <-> D-mannose 6-phosphate (s_3898)  (cytoplasm)

33. polyphosphate transport, v-c
   H+ (s_0802) + polyphosphate (s_4290) <-> H+ (s_0794) + polyphosphate (s_4018)  (cytoplasm)
   Note: Volatile esters and polyphosphate curation (PR #337)

34. L-asparagine transport
   H+ (s_0802) + L-asparagine (s_0969) -> H+ (s_0794) + L-asparagine (s_0972)  (cytoplasm)
   Genes: AVT1

35. L-aspartate transport
   H+ (s_0802) + L-asparagine (s_0972) -> H+ (s_0794) + L-asparagine (s_0969)  (cytoplasm)
   Genes: AVT3 or AVT4

36. L-glutamine transport
   H+ (s_0802) + L-glutamine (s_0999) -> H+ (s_0794) + L-glutamine (s_1002)  (cytoplasm)
   Genes: AVT1

37. L-glutamine transport
   H+ (s_0802) + L-glutamine (s_1002) -> H+ (s_0794) + L-glutamine (s_0999)  (cytoplasm)
   Genes: AVT3 or AVT4

38. L-isoleucine transport
   H+ (s_0802) + L-isoleucine (s_1016) -> H+ (s_0794) + L-isoleucine (s_1019)  (cytoplasm)
   Genes: AVT1

39. L-isoleucine transport
   H+ (s_0802) + L-isoleucine (s_1019) -> H+ (s_0794) + L-isoleucine (s_1016)  (cytoplasm)
   Genes: AVT3 or AVT4

40. L-leucine transport, vacuoluar
   H+ (s_0802) + L-leucine (s_1021) -> H+ (s_0794) + L-leucine (s_1024)  (cytoplasm)
   Genes: AVT1

41. L-leucine transport, vacuoluar
   H+ (s_0802) + L-leucine (s_1024) -> H+ (s_0794) + L-leucine (s_1021)  (cytoplasm)
   Genes: AVT3 or AVT4

42. L-tyrosine transport
   H+ (s_0802) + L-tyrosine (s_1051) -> H+ (s_0794) + L-tyrosine (s_1055)  (cytoplasm)
   Genes: VBA2 or AVT1

43. L-tyrosine transport
   H+ (s_0802) + L-tyrosine (s_1055) -> H+ (s_0794) + L-tyrosine (s_1051)  (cytoplasm)
   Genes: AVT3 or AVT4